Benzoate degradation in Zunongwangia profunda (strain DSM 18752 / CCTCC AB 206139 / SM-A87)
Subsystem of Path2Models BMID000000141111, a genome-scale metabolic model of Zunongwangia profunda (strain DSM 18752 / CCTCC AB 206139 / SM-A87). It holds 5 reactions and 7 genes.
The model assigns no subsystems; reactions are grouped by the KEGG pathway of their KEGG reaction, so a group may be only a fragment of its pathway. Arrows are two-way because the pipeline did not curate directions.

reaction | equation | compartment | EC | gene rule | PMID
Acetyl-CoA:acetyl-CoA C-acetyltransferase | CoA + acetoacetyl-CoA(4-) <=> 2 acetyl-CoA(4-) | intracellular | 2.3.1.16, 2.3.1.9 | ZPR_RS12320 | -
Succinyl-CoA:acetyl-CoA C-acyltransferase | CoA + 3-oxoadipyl-CoA(5-) <=> acetyl-CoA(4-) + succinyl-CoA(5-) | intracellular | 2.3.1.-, 2.3.1.16, 2.3.1.174 | ZPR_RS11720 | -
4-Carboxymuconolactone carboxy-lyase | H(+) + 2-(carboxylatomethyl)-5-oxo-2,5-dihydro-2-furoate(2-) <=> CO(2) + 5-oxo-4,5-dihydro-2-furylacetate | intracellular | 4.1.1.44 | ZPR_RS03565 or ZPR_RS06200 | -
(S)-3-Hydroxybutanoyl-CoA:NADP+ oxidoreductase | H(+) + acetoacetyl-CoA(4-) + NADPH <=> (S)-3-hydroxybutanoyl-CoA(4-) + NADP(+) | intracellular | 1.1.1.157, 1.1.1.35 | ZPR_RS15310 or ZPR_RS11725 | -
(S)-3-Hydroxybutanoyl-CoA hydro-lyase | H2O + crotonoyl-CoA(4-) <=> (S)-3-hydroxybutanoyl-CoA(4-) | intracellular | 4.2.1.-, 4.2.1.116, 4.2.1.17, 4.2.1.55 | ZPR_RS00590 | -